A KEGG organism pathway
Organism: Arthrobacter sp. 'calajunan' LS16 (Prokaryotes > Bacteria > Actinomycetota > Arthrobacter)
Derived from the reference map by orthology, which does not show that the pathway is active here.
Only part of this genome's gene assignments is listed here.

[Reaction sequence 1 (genes listed for only part of it)]
1) Sulfate => Adenylyl sulfate. ATP + Sulfate <=> Diphosphate + Adenylyl sulfate (R00529, EC 2.7.7.4). Catalysed by sulfate adenylyltransferase subunit 1: AFL94_09700; sulfate adenylyltransferase subunit 2: AFL94_09705.
2) Adenylyl sulfate => 3'-Phosphoadenylyl sulfate. Reaction R00509.
3) 3'-Phosphoadenylyl sulfate => Sulfite. Thioredoxin + 3'-Phosphoadenylyl sulfate <=> Thioredoxin disulfide + Sulfite + Adenosine 3',5'-bisphosphate (R02021, EC 1.8.4.8). Catalysed by phosphoadenosine phosphosulfate reductase: AFL94_09710.
4) Sulfite => Hydrogen sulfide. Hydrogen sulfide + 6 Oxidized ferredoxin + 3 H2O <=> Sulfite + 6 Reduced ferredoxin + 6 H+ (R00859, EC 1.8.7.1). Catalysed by sulfite reductase (ferredoxin): AFL94_09715.

[Further reactions]
* Hydrogen sulfide => L-Cysteine. O-Acetyl-L-serine + Hydrogen sulfide <=> L-Cysteine + Acetate (R00897, EC 2.5.1.47). Catalysed by cysteine synthase: AFL94_07685, AFL94_09365.

The pathway described above: Sulfur cycle - Arthrobacter sp. 'calajunan' LS16
KEGG pathway arl01320
Class: Pathway map

[Modules complete in this genome]
* Cysteine biosynthesis, serine => cysteine (M00021)
